Cardiolipin Biosynthesis CL(i-15:0/a-17:0/a-21:0/a-21:0) (PW578554)

Organism: Bos taurus
Category: Metabolic
Propagated by homology from PW374883

Summary:
Cardiolipin (CL) is an important component of the inner mitochondrial membrane where it constitutes about 20% of the total lipid composition. It is essential for the optimal function of numerous enzymes that are involved in mitochondrial energy metabolism (Wikipedia). Cardiolipin biosynthesis occurs mainly in the mitochondria, but there also exists an alternative synthesis route for CDP-diacylglycerol that takes place in the endoplasmic reticulum. This second route may supplement this pathway. All membrane-localized enzymes are coloured dark green in the image. First, dihydroxyacetone phosphate (or glycerone phosphate) from glycolysis is used by the cytosolic enzyme glycerol-3-phosphate dehydrogenase [NAD(+)] to synthesize sn-glycerol 3-phosphate. Second, the mitochondrial outer membrane enzyme glycerol-3-phosphate acyltransferase esterifies an acyl-group to the sn-1 position of sn-glycerol 3-phosphate to form 1-acyl-sn-glycerol 3-phosphate (lysophosphatidic acid or LPA). Third, the enzyme 1-acyl-sn-glycerol-3-phosphate acyltransferase converts LPA into phosphatidic acid (PA or 1,2-diacyl-sn-glycerol 3-phosphate) by esterifying an acyl-group to the sn-2 position of the glycerol backbone. PA is then transferred to the inner mitochondrial membrane to continue cardiolipin synthesis. Fourth, magnesium-dependent phosphatidate cytidylyltransferase catalyzes the conversion of PA into CDP-diacylglycerol. Fifth, CDP-diacylglycerol--glycerol-3-phosphate 3-phosphatidyltransferase synthesizes phosphatidylglycerophosphate (PGP). Sixth, phosphatidylglycerophosphatase and protein-tyrosine phosphatase dephosphorylates PGP to form phosphatidylglycerol (PG). Last, cardiolipin synthase catalyzes the synthesis of cardiolipin by transferring a phosphatidyl group from a second CDP-diacylglycerol to PG. It requires a divalent metal cation cofactor.

Reactions among these elements:
1. Dihydroxyacetone phosphate + NADH => Glycerol 3-phosphate + NAD; catalysed by Glycerol-3-phosphate dehydrogenase [NAD(+)], cytoplasmic (GPD1)
2. Isopentadecanoyl-CoA + Glycerol 3-phosphate => Coenzyme A + LysoPA(i-15:0/0:0); catalysed by Glycerol-3-phosphate acyltransferase

Proteins:
Glycerol-3-phosphate dehydrogenase [NAD(+)], cytoplasmic (GPD1, Q5EA88); Glycerol-3-phosphate dehydrogenase [NAD(+)], cytoplasmic (GPD1, Q2HJE6); Phosphatidate cytidylyltransferase 2 (CDS2, A0JNC1); CDP-diacylglycerol--glycerol-3-phosphate 3-phosphatidyltransferase, mitochondrial (PGS1, Q2KJ28); Glycerol-3-phosphate acyltransferase; 1-Acyl-sn-glycerol-3-phosphate acyltransferase epsilon; Phosphatidylglycerophosphatase and protein-tyrosine phosphatase 1; Cardiolipin synthase

Genes in the diagram:
GPAM, AGPAT4, PTPMT1, CRLS1

Metabolites:
Anteisoheptadecanoyl-CoA; CDP-DG(a-21:0/a-21:0); CDP-DG(i-15:0/a-17:0); Coenzyme A; Cytidine monophosphate; Cytidine triphosphate; Dihydroxyacetone phosphate; Glycerol 3-phosphate; Hydrogen Ion; Isopentadecanoyl-CoA; LysoPA(i-15:0/0:0); NAD; NADH; PG(16:0/16:0); Phosphate; Pyrophosphate; Water